Path2Models BMID000000141968: Toluene degradation
Organism: Rahnella aquatilis HX2
3 reactions and 2 genes.
The model assigns no subsystems; reactions are grouped by the KEGG pathway of their KEGG reaction, so a group may be only a fragment of its pathway. Arrows are two-way because the pipeline did not curate directions.

1. dienelactone hydrolase, EC 3.1.1.45
   H2O + 3-Chloro-2-methyldienelactone <-> H(+) + 3-chloro-2-methyl-maleylacetate  (intracellular)
   Genes: Q7S_21170

2. dienelactone hydrolase, EC 3.1.1.-, 3.1.1.45
   H2O + 2-chloro-5-methyl-dienelactone <-> H(+) + 2-chloro-5-methyl-maleylacetate  (intracellular)
   Genes: Q7S_21170

3. Toluene,NADPH:oxogen oxidoreductase (3-hydroxylating), EC 1.14.13.-
   H2O + 3-phenylphenol + NADP(+) <-> H(+) + dioxygen + NADPH + toluene  (intracellular)
   Genes: Q7S_15835